L-tyrosine biosynthesis I in an organism or community that the file does not name
Subsystem of GCF_000154205.1_ASM15420v1_genomic (zimmmermann-kogadeeva-group/GEMsembler), a genome-scale metabolic model of an organism or community that the file does not name. It holds 4 reactions and 7 genes.

reaction | equation | compartment | EC | gene rule | PMID
rxn00483_c0: L-Tryptophan:2-oxoglutarate aminotransferase | 2-Oxoglutarate + L-Tryptophan ⇌ L-Glutamate + Indolepyruvate | cytosol | 2.6.1.1, 2.6.1.57, 2.6.1.27 | NZ_DS362220.1_144831_143671 or NZ_DS362231.1_21571_22740 or NZ_DS362236.1_40060_38915 or NZ_DS362241.1_117637_119247 or NZ_DS362247.1_263110_261971 or NZ_DS362249.1_19696_18503 | -
rxn01947_c0: 5-Hydroxy-L-tryptophan:2-oxoglutarate aminotransferase | 2-Oxoglutarate + 5-Hydroxy-L-tryptophan ⇌ L-Glutamate + 5-Hydroxyindolepyruvate | cytosol | 2.6.1.1, 2.6.1.57, 2.6.1.27 | NZ_DS362220.1_144831_143671 or NZ_DS362231.1_21571_22740 or NZ_DS362236.1_40060_38915 or NZ_DS362241.1_117637_119247 or NZ_DS362247.1_263110_261971 or NZ_DS362249.1_19696_18503 | -
rxn01256_c0: Chorismate pyruvatemutase | Chorismate → Prephenate | cytosol | 5.4.99.5 | NZ_DS362247.1_260665_259895 | -
rxn01268_c0: Prephenate:NAD+ oxidoreductase(decarboxylating) | NAD + Prephenate → CO2 + NADH + p-hydroxyphenylpyruvate | cytosol | 1.3.1.12 | NZ_DS362247.1_260665_259895 | -